Histidine Metabolism in an organism or community that the file does not name
Subsystem of 143 (SBRG/bigg_models), a genome-scale metabolic model of an organism or community that the file does not name. It holds 10 reactions and 9 genes.

1. Phosphoribosylpyrophosphate synthetase, EC 2.7.6.1
   ATP + alpha-D-Ribose 5-phosphate ⇌ AMP + H+ + 5-Phospho-alpha-D-ribose 1-diphosphate  (cytosol)
   Genes: ECP_1255

2. ATP phosphoribosyltransferase, EC 2.4.2.17
   ATP + 5-Phospho-alpha-D-ribose 1-diphosphate → Diphosphate + 1-(5-Phosphoribosyl)-ATP  (cytosol)
   Genes: ECP_2062

3. Phosphoribosyl-ATP pyrophosphatase, EC 3.6.1.31
   H2O + 1-(5-Phosphoribosyl)-ATP → 1-(5-Phosphoribosyl)-AMP + Diphosphate + H+  (cytosol)
   Genes: ECP_2069

4. Phosphoribosyl-AMP cyclohydrolase, EC 3.5.4.19
   1-(5-Phosphoribosyl)-AMP + H2O → 1-(5-Phosphoribosyl)-5-[(5-phosphoribosylamino)methylideneamino]imidazole-4-carboxamide  (cytosol)
   Genes: ECP_2069

5. 1-(5-phosphoribosyl)-5-[(5-phosphoribosylamino)methylideneamino)imidazole-4-carboxamide isomerase, EC 5.3.1.16
   1-(5-Phosphoribosyl)-5-[(5-phosphoribosylamino)methylideneamino]imidazole-4-carboxamide ⇌ 5-[(5-phospho-1-deoxyribulos-1-ylamino)methylideneamino]-1-(5-phosphoribosyl)imidazole-4-carboxamide  (cytosol)
   Genes: ECP_2067

6. Imidazole-glycerol-3-phosphate synthase, EC 2.4.2.-, 4.1.3.-, 4.3.2.
   L-Glutamine + 5-[(5-phospho-1-deoxyribulos-1-ylamino)methylideneamino]-1-(5-phosphoribosyl)imidazole-4-carboxamide → L-Glutamate + D-erythro-1-(Imidazol-4-yl)glycerol 3-phosphate + H+ + 5-Amino-1-(5-Phospho-D-ribosyl)imidazole-4-carboxamide  (cytosol)
   Genes: ECP_2066 and ECP_2068

7. Imidazoleglycerol-phosphate dehydratase, EC 4.2.1.19
   D-erythro-1-(Imidazol-4-yl)glycerol 3-phosphate → H2O + 3-(Imidazol-4-yl)-2-oxopropyl phosphate  (cytosol)
   Genes: ECP_2065

8. Histidinol-phosphate transaminase, EC 2.6.1.9
   3-(Imidazol-4-yl)-2-oxopropyl phosphate + L-Glutamate → 2-Oxoglutarate + L-Histidinol phosphate  (cytosol)
   Genes: ECP_2064

9. Histidinol-phosphatase, EC 3.1.3.15
   L-Histidinol phosphate + H2O → Phosphate + L-Histidinol  (cytosol)
   Genes: ECP_2065

10. Histidinol dehydrogenase, EC 1.1.1.23
   H2O + L-Histidinol + 2 Nicotinamide adenine dinucleotide → 2 Nicotinamide adenine dinucleotide - reduced + L-Histidine + 3 H+  (cytosol)
   Genes: ECP_2063